# Staphylococcus aureus infection - Staphylococcus aureus subsp. aureus Mu3 (MRSA/hetero-VISA)
KEGG pathway saw05150
Organism: Staphylococcus aureus subsp. aureus Mu3 (MRSA/hetero-VISA) (Prokaryotes > Bacteria > Bacilli > Staphylococcus)
Genes are placed on KEGG's reference pathway by orthology. The organism may not use every step.
Class: Human Diseases > Infectious disease: bacterial

Genes
  clfB (SAHV_2614): Clumping factor B [K14192]
  SAHV_1121: cell surface protein [K14193]
  sdrD (SAHV_0560): Ser-Asp rich fibrinogen-binding, bone sialoprotein-binding protein [K14194]
  sdrC (SAHV_0559): Ser-Asp rich fibrinogen-binding, bone sialoprotein-binding protein [K14194]
  sdrE (SAHV_0561): Ser-Asp rich fibrinogen-binding, bone sialoprotein-binding protein [K14194]
  SAHV_2481: hypothetical protein [K14195]
  SAHV_2480: hypothetical protein [K14195]
  spa (SAHV_0110): Immunoglobulin G binding protein A precursor [K14196]
  sbi (SAHV_2402): IgG-binding protein [K14197]
  sak (SAHV_1930): staphylokinase precursor [K14198]
  SAHV_0228: hypothetical protein [K14199]
  SAHV_1149: hypothetical protein [K14199]
  SAHV_1927: hypothetical protein [K14199]
  SAHV_1148: hypothetical protein [K14200]
  fnb (SAHV_0807): fibrinogen-binding protein [K14201]
  set11 (SAHV_0424): exotoxin 11 [K23586]
  SAHV_1146: hypothetical protein [K14203]
  set10 (SAHV_0423): exotoxin 10 [K23587]
  set15 (SAHV_0431): exotoxin 15 [K23587]
  SAHV_1923: truncated map-w protein [K14204]
  SAHV_0976: hypothetical protein [K14204]
  vraF (SAHV_0658): ABC transporter ATP-binding protein [K19079]
  vraG (SAHV_0659): ABC transporter permease [K19080]
  dltA (SAHV_0927): D-alanine-D-alanyl carrier protein ligase [K03367; EC 6.1.1.13]
  dltB (SAHV_0928): DltB membrane protein [K03739]
  dltC (SAHV_0929): D-alanyl carrier protein [K14188; EC 6.1.1.13]
  dltD (SAHV_0930): poly #glycerophosphate chain D-alanine transfer protein [K03740]
  fmtC (SAHV_1348): oxacillin resistance-related FmtC protein [K14205; EC 2.3.2.3]
  aur (SAHV_2621): zinc metalloproteinase aureolysin [K01401; EC 3.4.24.29]
  lukD (SAHV_1804): leukotoxin F-subunit [K11038]
  lukE (SAHV_1805): leukotoxin S-subunit [K11038]
  SAHV_1990: hypothetical protein [K11038]
  SAHV_1991: hypothetical protein [K11038]
  hlgA (SAHV_2403): gamma-hemolysin chain II precursor [K11038]
  hlgC (SAHV_2404): gamma-hemolysin component C [K11038]
  hlgB (SAHV_2405): gamma-hemolysin component B [K11038]
  seg (SAHV_1809): extracellular enterotoxin type G precursor [K11040]
  sen (SAHV_1810): enterotoxin [K11040]
  yent2 (SAHV_1811): enterotoxin [K11040]
  yent1 (SAHV_1812): enterotoxin [K11040]
  sei (SAHV_1813): extracellular enterotoxin type I precursor [K11040]
  sem (SAHV_1814): enterotoxin [K11040]
  seo (SAHV_1815): enterotoxin [K11040]
  sep (SAHV_1934): enterotoxin P [K11040]
  sel (SAHV_1994): extracellular enterotoxin L [K11040]
  sec3 (SAHV_1995): enterotoxin typeC3 [K11040]
  SAHV_1589: hypothetical protein [K11040]
  tst (SAHV_1997): toxic shock syndrome toxin-1 [K11043]
  SAHV_1163: conserved hypothetical protein [K11041]
